Gut microbiome atlas model msp_0113: Pantothenate and CoA biosynthesis
Organism: Blautia producta 2 (metagenomic species pangenome msp_0113)
10 reactions.
The model file names no subsystems; reactions are grouped by the subsystem or pathway that their identifiers have in BiGG, VMH, KEGG or MetaCyc, so a group may be only a fragment of its pathway.

- 2 Pyruvate + H+ -> CO2 + ALCTT in the cytosol. 2-Acetolactate pyruvate-lyase (carboxylating) (EC 2.2.1.6, 4.1.3.18), no gene assigned.
- NADPH + H+ + ALCTT -> NADP + 2,3-Dihydroxy-isovalerate in the cytosol. 2,3-Dihydroxy-3-methylbutanoate:NADP+ oxidoreductase (isomerizing) (EC 1.1.1.86), no gene assigned.
- 2,3-Dihydroxy-isovalerate -> H2O + 3-Methyl-2-oxobutanoate in the cytosol. 2,3-Dihydroxy-3-methylbutanoate hydro-lyase (EC 4.2.1.9), no gene assigned.
- NADPH + H+ + 2-Dehydropantoate -> NADP + Pantoate in the cytosol. (R)-Pantoate:NADP+ 2-oxidoreductase (EC 1.1.1.169), no gene assigned.
- ATP + Pantetheine -> ADP + Phosphopantetheine in the cytosol. ATP:pantothenate 4'-phosphotransferase (EC 2.7.1.33, 2.7.1.34), no gene assigned.
- ATP + Phosphopantetheine <-> PPi + Dephospho-CoA in the cytosol. ATP:pantetheine-4'-phosphate adenylyltransferase (EC 2.7.7.3), no gene assigned.
- ATP + Dephospho-CoA -> ADP + CoA in the cytosol. ATP:dephospho-CoA 3'-phosphotransferase (EC 2.7.1.24), no gene assigned.
- ATP + N-Pantothenoylcysteine <-> ADP + (R)-4'-Phosphopantothenoyl-L-cysteine in the cytosol. ATP:pantothenate 4'-phosphotransferase (EC 2.7.1.33), no gene assigned.
- H+ + (R)-4'-Phosphopantothenoyl-L-cysteine -> CO2 + Phosphopantetheine in the cytosol. N-[(R)-4'-Phosphopantothenoyl]-L-cysteine carboxy-lyase (EC 4.1.1.36), no gene assigned.
- ATP + PAN -> ADP + 4-phosphopantothenate in the cytosol. ATP:pantothenate 4'-phosphotransferase (EC 2.7.1.33), no gene assigned.